One subsystem of AGORA2 Providencia alcalifaciens RIMD 1656011, a genome-scale metabolic model of Providencia alcalifaciens RIMD 1656011, version 2.01: 6 reactions and 8 genes.
Reactions are grouped by the subsystem they have in other AGORA2 strains.

1. Sulfate adenyltransferase, EC 2.7.7.4
   ATP + GTP + Water + sulfate -> 5-adenylyl sulfate(2-) + GDP + hydrogenphosphate + Diphosphate  (cytoplasm)
   Genes: HMPREF1565_RS11905 and HMPREF1565_RS11900

2. O3-Acetyl-L-serine acetate-lyase (adding hydrogen sulfide), EC 2.5.1.47
   O-Acetyl-L-serine + thiosulfate(2-) <-> Acetate + S-sulfocysteine  (cytoplasm)
   Genes: HMPREF1565_RS09360

3. sulfite reductase (NADPH2), EC 1.8.2.2
   3 Water + Hydrogen sulfide + 3 Nicotinamide adenine dinucleotide phosphate <-> 5 proton + 3 Nicotinamide adenine dinucleotide phosphate - reduced + Sulfite  (cytoplasm)
   Genes: HMPREF1565_RS11925 and HMPREF1565_RS11920

4. Thiosulfate Sulfurtransferase, EC 2.8.1.1
   hydrogen cyanide + thiosulfate(2-) <-> proton + Sulfite + thiocyanate  (cytoplasm)
   Genes: HMPREF1565_RS01305

5. AMP,sulfite:thioredoxin-disulfide oxidoreductase(adenosine-5-phosphosulfate-forming), EC 1.8.4.10
   Water + Phosphoadenosine phosphosulfate + Reduced thioredoxin -> AMP + 2 proton + hydrogenphosphate + Sulfite + Oxidized thioredoxin  (cytoplasm)
   Genes: HMPREF1565_RS11915

6. Thioredoxin reductase (EC 1.8.1.9)
   proton + Nicotinamide adenine dinucleotide phosphate - reduced + Oxidized thioredoxin <-> Nicotinamide adenine dinucleotide phosphate + Reduced thioredoxin  (cytoplasm)
   Genes: HMPREF1565_RS05850

Genes: HMPREF1565_RS11915, HMPREF1565_RS11905, HMPREF1565_RS11900, HMPREF1565_RS09360, HMPREF1565_RS11925, HMPREF1565_RS11920, HMPREF1565_RS01305, HMPREF1565_RS05850

Subsystem: Sulfur metabolism